Alternate Carbon Metabolism in Escherichia coli str. K-12 substr. MG1655
Subsystem of E. coli pgi16h (JBEI/jqmm), a genome-scale metabolic model of Escherichia coli str. K-12 substr. MG1655. It holds 130 reactions and 128 genes.

reaction | equation | compartment | EC | gene rule | PMID
2DGLCNRx: 2-dehydro-D-gluconate reductase (NADH) | 2 Dehydro D gluconate + H + Nicotinamide adenine dinucleotide reduced → D Gluconate + NAD+ | cytosol | - | ghrB | -
5DGLCNR: 5-dehydro-D-gluconate reductase | 5 Dehydro D gluconate + H + Nicotinamide adenine dinucleotide phosphate reduced ⇌ D Gluconate + NADP+ | cytosol | 1.1.1, 1.1.1.69 | idnO | -
GNK: Gluconokinase | ATP + D Gluconate → 6 Phospho D gluconate + ADP + H | cytosol | 2.7.1.12 | idnK or gntK | -
2DGLCNRy: 2-dehydro-D-gluconate reductase (NADPH) | 2 Dehydro D gluconate + H + Nicotinamide adenine dinucleotide phosphate reduced → D Gluconate + NADP+ | cytosol | 1.1.1.215 | ghrB | -
3HCINNMH: 3-hydroxycinnamate hydroxylase | 3 hydroxycinnamic acid + H + Nicotinamide adenine dinucleotide reduced + O2 → 2 3 dihydroxicinnamic acid + H2O + NAD+ | cytosol | 1.14.13.127 | mhpA | -
DHCINDO: 2,3-dihydroxycinnamate 1,2-dioxygenase | 2 3 dihydroxicinnamic acid + O2 → 2 hydroxy 6 ketononatrienedioate | cytosol | 1.13.11.16 | mhpB | -
HKNTDH: 2-hydroxy-6-ketononotrienedioate hydrolase | H2O + 2 hydroxy 6 ketononatrienedioate → Fumarate + 2 H + 2 Oxopent 4 enoate | cytosol | 3.7.1.14 | mhpC | -
OP4ENH: 2-oxopent-4-enoate hydratase | H2O + 2 Oxopent 4 enoate → 4 Hydroxy 2 oxopentanoate | cytosol | 4.2.1.80 | mhpD | -
HOPNTAL: 4-hydroxy-2-oxopentanoate aldolase | 4 Hydroxy 2 oxopentanoate → Acetaldehyde + Pyruvate | cytosol | 4.1.2, 4.1.2.n4, 4.1.3.39 | mhpE | -
ACALDi | Acetaldehyde + CoA + NAD+ → Acetyl CoA + H + Nicotinamide adenine dinucleotide reduced | cytosol | - | mhpF | -
ACACCT: Acetyl-CoA:acetoacetyl-CoA transferase | Acetoacetate + Acetyl CoA → Acetoacetyl CoA + Acetate | cytosol | 2.8.3.8, 2.8.3.9 | atoD and atoA | -
BUTCT: Acetyl-CoA:butyrate-CoA transferase | Acetyl CoA + Butyrate n C40 → Acetate + Butanoyl CoA | cytosol | 2.8.3.8 | atoD and atoA | -
FAO4: Fatty acid oxidation (Butanoyl-CoA ) | Butanoyl CoA + FAD + H2O + NAD+ → Acetoacetyl CoA + FADH2 + H + Nicotinamide adenine dinucleotide reduced | cytosol | - | fadB and fadE | -
ALDD2x: Aldehyde dehydrogenase (acetaldehyde, NAD) | Acetaldehyde + H2O + NAD+ → Acetate + 2 H + Nicotinamide adenine dinucleotide reduced | cytosol | 1.2.1.3, 1.2.1.5 | puuC | -
DDPGALA: 2-dehydro-3-deoxy-6-phosphogalactonate aldolase | 2 Dehydro 3 deoxy D galactonate 6 phosphate ⇌ Glyceraldehyde 3 phosphate + Pyruvate | cytosol | 4.1.2.21, 4.1.2.55 | b3692 | -
TGBPA: Tagatose-bisphosphate aldolase | D Tagatose 1 6 biphosphate ⇌ Dihydroxyacetone phosphate + Glyceraldehyde 3 phosphate | cytosol | 4.1.2.40 | (kbaZ and kbaY) or (gatZ and gatY) | -
FCLPA: L-fuculose 1-phosphate aldolase | L Fuculose 1 phosphate ⇌ Dihydroxyacetone phosphate + L Lactaldehyde | cytosol | 4.1.2.17 | fucA or ygbL | -
G3PD2: Glycerol-3-phosphate dehydrogenase (NADP) | Glycerol 3 phosphate + NADP+ ⇌ Dihydroxyacetone phosphate + H + Nicotinamide adenine dinucleotide phosphate reduced | cytosol | 1.1.1.94 | gpsA | -
RMPA: Rhamnulose-1-phosphate aldolase | L Rhamnulose 1 phosphate ⇌ Dihydroxyacetone phosphate + L Lactaldehyde | cytosol | 4.1.2.19 | rhaD | -
LCAD | H2O + L Lactaldehyde + NAD+ ⇌ 2 H + L Lactate + Nicotinamide adenine dinucleotide reduced | cytosol | - | aldA or aldB or frmA or puuC | -
LCADi: Lactaldehyde dehydrogenase | H2O + L Lactaldehyde + NAD+ → 2 H + L Lactate + Nicotinamide adenine dinucleotide reduced | cytosol | 1.2.1.22 | adhE | -
LCARS: Lacaldehyde reductase (S-propane-1,2-diol forming) | H + L Lactaldehyde + Nicotinamide adenine dinucleotide reduced ⇌ S Propane 1 2 diol + NAD+ | cytosol | 1.1.1.77 | fucO | -
MCITL2: Methylisocitrate lyase | methylisocitrate ⇌ Pyruvate + Succinate | cytosol | 4.1.3.30 | prpB | -
PPCSCT: Propanoyl-CoA: succinate CoA-transferase | Propanoyl CoA + Succinate → Propionate n C30 + Succinyl CoA | cytosol | 2.8.3.1 | scpC | -
ACCOAL: Acetate-CoA ligase (ADP-forming) | ATP + CoA + Propionate n C30 → ADP + Phosphate + Propanoyl CoA | cytosol | 6.2.1.13 | prpE | -
MCITS: 2-methylcitrate synthase | H2O + Oxaloacetate + Propanoyl CoA → 2 Methylcitrate + CoA + H | cytosol | 2.3.3.5 | prpC | -
MCITD: 2-methylcitrate dehydratase | 2 Methylcitrate → cis 2 Methylaconitate + H2O | cytosol | 4.2.1.79 | prpD | -
MICITD | cis 2 Methylaconitate + H2O → methylisocitrate | cytosol | - | acnA or acnB | -
PTA2: Phosphate acetyltransferase | Phosphate + Propanoyl CoA → CoA + Propanoyl phosphate | cytosol | 2.3.1.222, 2.3.1.8 | pta | -
PPAKr: Propionate kinase | ADP + Propanoyl phosphate ⇌ ATP + Propionate n C30 | cytosol | 2.7.2.15 | tdcD | -
MMM2: Methylmalonyl-CoA mutase | Succinyl CoA → R Methylmalonyl CoA | cytosol | 5.4.99.2 | scpA | -
MME: Methylmalonyl-CoA epimerase | R Methylmalonyl CoA ⇌ S Methylmalonyl CoA | cytosol | 5.1.99.1 | - | -
MMCD: Methylmalonyl-CoA decarboxylase | H + S Methylmalonyl CoA → CO2 + Propanoyl CoA | cytosol | 4.1.1.41, 4.1.1.9 | scpB | -
3HPPPNH: 3-(3-hydroxy-phenyl)propionate hydroxylase | 3 3 hydroxy phenyl propionate + H + Nicotinamide adenine dinucleotide reduced + O2 → 3 2 3 Dihydroxyphenyl propanoate + H2O + NAD+ | cytosol | 1.14.13.127 | mhpA | -
HPPPNDO: 2,3-dihydroxypheylpropionate 1,2-dioxygenase | 3 2 3 Dihydroxyphenyl propanoate + O2 → 2 Hydroxy 6 oxonona 2 4 diene 1 9 dioate | cytosol | 1.13.11.16 | mhpB | -
HKNDDH: 2-hydroxy-6-ketonona-2,4-dienedioic acid hydrolase | H2O + 2 Hydroxy 6 oxonona 2 4 diene 1 9 dioate → 2 H + 2 Oxopent 4 enoate + Succinate | cytosol | 3.7.1.14 | mhpC | -
A5PISO: Arabinose-5-phosphate isomerase | D Ribulose 5 phosphate ⇌ D Arabinose 5 phosphate | cytosol | 5.3.1.13 | - | -
AB6PGH: Arbutin 6-phosphate glucohydrolase | Arbutin 6 phosphate + H2O → D Glucose 6 phosphate + Hydroquinone | cytosol | 3.2.1.86 | bglA | -
PGMT: Phosphoglucomutase | D Glucose 1 phosphate ⇌ D Glucose 6 phosphate | cytosol | 5.4.2.2, 5.4.2.5, 5.4.2.8 | pgm or yqaB | -
TRE6PS: Alpha,alpha-trehalose-phosphate synthase (UDP-forming) | D Glucose 6 phosphate + UDPglucose → H + alpha alpha Trehalose 6 phosphate + UDP | cytosol | 2.4.1.15 | otsA | -
TRE6PH: Trehalose-6-phosphate hydrolase | H2O + alpha alpha Trehalose 6 phosphate → D Glucose 6 phosphate + D Glucose | cytosol | 3.2.1.122, 3.2.1.93 | treC | -
TRE6PP: Trehalose-phosphatase | H2O + alpha alpha Trehalose 6 phosphate → Phosphate + Trehalose | cytosol | 3.1.3.12 | otsB | -
TREH: Alpha,alpha-trehalase | H2O + Trehalose → 2 D Glucose | cytosol | 3.2.1.28 | treF | -
ACNML: N-Acetylneuraminate lyase | N Acetylneuraminate → N Acetyl D mannosamine + Pyruvate | cytosol | 4.1.3.3 | nanA | -
AGDC: N-acetylglucosamine-6-phosphate deacetylase | N Acetyl D glucosamine 6 phosphate + H2O → Acetate + D Glucosamine 6 phosphate | cytosol | 3.5.1.25 | nagA | -
G6PDA: Glucosamine-6-phosphate deaminase | D Glucosamine 6 phosphate + H2O → D Fructose 6 phosphate + Ammonium | cytosol | 3.5.99.6 | nagB | -
M1PD: Mannitol-1-phosphate 5-dehydrogenase | D Mannitol 1 phosphate + NAD+ ⇌ D Fructose 6 phosphate + H + Nicotinamide adenine dinucleotide reduced | cytosol | 1.1.1.17 | mtlD | -
MAN6PI: Mannose-6-phosphate isomerase | D Mannose 6 phosphate ⇌ D Fructose 6 phosphate | cytosol | 5.3.1.8 | manA | -
SBTPD: Sorbitol-6-phosphate dehydrogenase | NAD+ + D Sorbitol 6 phosphate ⇌ D Fructose 6 phosphate + H + Nicotinamide adenine dinucleotide reduced | cytosol | 1.1.1.140 | srlD | -
ALCD19: Alcohol dehydrogenase (glycerol) | D Glyceraldehyde + H + Nicotinamide adenine dinucleotide reduced ⇌ Glycerol + NAD+ | cytosol | 1.1.1.21, 1.1.1.72 | frmA | -
GLYCDx: Glycerol dehydrogenase | Glycerol + NAD+ → Dihydroxyacetone + H + Nicotinamide adenine dinucleotide reduced | cytosol | 1.1.1.6 | gldA | -
DHAPT: Dihydroxyacetone phosphotransferase | Dihydroxyacetone + Phosphoenolpyruvate → Dihydroxyacetone phosphate + Pyruvate | cytosol | 2.7.1.121 | dhaK and dhaL and dhaM and ptsH and ptsI | -
GLYK: Glycerol kinase | ATP + Glycerol → ADP + Glycerol 3 phosphate + H | cytosol | 2.7.1.30 | glpK | -
ALTRH: Altronate hydrolase | D Altronate → 2 Dehydro 3 deoxy D gluconate + H2O | cytosol | 4.2.1.7 | uxaA | -
DDGLK: 2-dehydro-3-deoxygluconokinase | 2 Dehydro 3 deoxy D gluconate + ATP → 2 Dehydro 3 deoxy D gluconate 6 phosphate + ADP + H | cytosol | 2.7.1.178, 2.7.1.45 | kdgK | -
ARAI: L-arabinose isomerase | L Arabinose ⇌ L Ribulose | cytosol | 5.3.1.4, 5.3.1.5 | araA | -
RBK_L1: L-ribulokinase (L-ribulose) | ATP + L Ribulose → ADP + H + L Ribulose 5 phosphate | cytosol | 2.7.1.16 | araB | -
RBP4E: L-ribulose-phosphate 4-epimerase | L Ribulose 5 phosphate ⇌ D Xylulose 5 phosphate | cytosol | 5.1.3.4 | araD or sgbE or ulaF | -
CINNDO: Cinnamate dioxygenase | trans Cinnamate + H + Nicotinamide adenine dinucleotide reduced + O2 → cis 3 3 carboxyethenyl 3 5 cyclohexadiene 1 2 diol + NAD+ | cytosol | 1.14.12.19 | hcaE and hcaF and hcaC and hcaD | -
DHCIND: 2,3-dihydroxycinnamate dehydrogenase | cis 3 3 carboxyethenyl 3 5 cyclohexadiene 1 2 diol + NAD+ → 2 3 dihydroxicinnamic acid + H + Nicotinamide adenine dinucleotide reduced | cytosol | 1.3.1.87 | hcaB | -
DKGLCNR1: 2,5-diketo-D-gluconate reductase | 2 5 diketo D gluconate + H + Nicotinamide adenine dinucleotide phosphate reduced → 2 Dehydro L gulonate + NADP+ | cytosol | - | dkgB or dkgA | -
2DGULRx: 2-dehydro-L-gulonate reductase (NADH) | 2 Dehydro L gulonate + H + Nicotinamide adenine dinucleotide reduced → L Idonate + NAD+ | cytosol | - | ghrB | -
IDOND: L-idonate 5-dehydrogenase | 5 Dehydro D gluconate + H + Nicotinamide adenine dinucleotide reduced ⇌ L Idonate + NAD+ | cytosol | 1.1.1.264, 1.1.1.366 | idnD | -
2DGULRy: 2-dehydro-L-gulonate reductase (NADPH) | 2 Dehydro L gulonate + H + Nicotinamide adenine dinucleotide phosphate reduced → L Idonate + NADP+ | cytosol | - | ghrB | -
DKGLCNR2x: 2,5-diketo-D-gluconate reductase (NADH) | 2 5 diketo D gluconate + H + Nicotinamide adenine dinucleotide reduced → 5 Dehydro D gluconate + NAD+ | cytosol | - | ghrB | -
IDOND2: L-indonate 5-dehydrogenase (NADP) | 5 Dehydro D gluconate + H + Nicotinamide adenine dinucleotide phosphate reduced → L Idonate + NADP+ | cytosol | 1.1.1.264 | idnD | -
DKGLCNR2y: 2,5-diketo-D-gluconate reductase (NADPH) | 2 5 diketo D gluconate + H + Nicotinamide adenine dinucleotide phosphate reduced → 5 Dehydro D gluconate + NADP+ | cytosol | 1.1.1, 1.1.1.215 | ghrB | -
DOGULNR: 2,3 dioxo-L-gulonate reductase | 2 3 Dioxo L gulonate + H + Nicotinamide adenine dinucleotide reduced → 3 Dehydro L gulonate + NAD+ | cytosol | 1.1.1.130 | yiaK | -
FCI: L-fucose isomerase | L Fucose ⇌ L fuculose | cytosol | 5.3.1.3 | fucI | -
FCLK: L-fuculokinase | ATP + L fuculose → ADP + L Fuculose 1 phosphate + H | cytosol | 2.7.1.51 | fucK | -
FFSD: Beta-fructofuranosidase | H2O + Sucrose 6 phosphate → D Fructose + D Glucose 6 phosphate | cytosol | 3.2.1.26 | - | -
XYLI2i | D Fructose → D Glucose | cytosol | - | xylA | -
FRUK: Fructose-1-phosphate kinase | ATP + D Fructose 1 phosphate → ADP + D Fructose 1 6 bisphosphate + H | cytosol | 2.7.1.56 | fruK | -
GALCTD: Galactarate dehydratase | D Galactarate → 5 Dehydro 4 deoxy D glucarate + H2O | cytosol | 4.2.1.42 | garD | -
GLCRAL: 5-dehydro-4-deoxyglucarate aldolase | 5 Dehydro 4 deoxy D glucarate → 2 Hydroxy 3 oxopropanoate + Pyruvate | cytosol | 4.1.2.20 | garL | -
HPYRI: Hydroxypyruvate isomerase | Hydroxypyruvate ⇌ 2 Hydroxy 3 oxopropanoate | cytosol | 5.3.1.22 | hyi | -
GALCTND: Galactonate dehydratase | D Galactonate → 2 Dehydro 3 deoxy D galactonate + H2O | cytosol | 4.2.1.140, 4.2.1.6 | b3692 | -
DDGALK: 2-dehydro-3-deoxygalactonokinase | 2 Dehydro 3 deoxy D galactonate + ATP → 2 Dehydro 3 deoxy D galactonate 6 phosphate + ADP + H | cytosol | 2.7.1.178, 2.7.1.58 | dgoK | -
GALS3: A-galactosidase (melibiose) | H2O + Melibiose → D Galactose + D Glucose | cytosol | 3.2.1.22 | melA | -
GALKr: Galactokinase | ATP + D Galactose ⇌ ADP + alpha D Galactose 1 phosphate + H | cytosol | 2.7.1.6 | galK or wcaK | -
UGLT: UDPglucose--hexose-1-phosphate uridylyltransferase | alpha D Galactose 1 phosphate + UDPglucose ⇌ D Glucose 1 phosphate + UDPgalactose | cytosol | 2.7.7.12 | galT | -
GALU | D Glucose 1 phosphate + H + UTP ⇌ Diphosphate + UDPglucose | cytosol | - | galU | -
UDPG4E: UDPglucose 4-epimerase | UDPglucose ⇌ UDPgalactose | cytosol | 5.1.3.2 | galE | -
MLTP1: Maltodextrin phosphorylase (maltopentaose) | Maltopentaose + Phosphate ⇌ D Glucose 1 phosphate + Maltotetraose | cytosol | 2.4.1.1 | malP | -
MLTP2: Maltodextrin phosphorylase (maltohexaose) | Maltohexaose + Phosphate ⇌ D Glucose 1 phosphate + Maltopentaose | cytosol | 2.4.1.1 | malP | -
MLTP3: Maltodextrin phosphorylase (maltoheptaose) | Maltoheptaose + Phosphate ⇌ D Glucose 1 phosphate + Maltohexaose | cytosol | 2.4.1.1 | malP | -
AMALT4: Amylomaltase (maltohexaose) | Maltose + Maltohexaose → D Glucose + Maltoheptaose | cytosol | 2.4.1.25 | malQ | -
MLTG5: Maltodextrin glucosidase (maltoheptaose) | H2O + Maltoheptaose → D Glucose + Maltohexaose | cytosol | 3.2.1.20 | malZ | -
MLTG4: Maltodextrin glucosidase (maltohexaose) | H2O + Maltohexaose → D Glucose + Maltopentaose | cytosol | 3.2.1.20 | malZ | -
AMALT3: Amylomaltase (maltopentaose) | Maltose + Maltopentaose → D Glucose + Maltohexaose | cytosol | 2.4.1.25 | malQ | -
MLTG3: Maltodextrin glucosidase (maltopentaose) | H2O + Maltopentaose → D Glucose + Maltotetraose | cytosol | 3.2.1.20, 3.2.1.74 | malZ | -
AMALT2: Amylomaltase (maltotetraose) | Maltose + Maltotetraose → D Glucose + Maltopentaose | cytosol | 2.4.1.25 | malQ | -
MLTG2: Maltodextrin glucosidase (maltotetraose) | H2O + Maltotetraose → D Glucose + Maltotriose | cytosol | - | malZ | -
AMALT1: Amylomaltase (maltotriose) | Maltose + Maltotriose → D Glucose + Maltotetraose | cytosol | 2.4.1.25 | malQ | -
MLTG1: Maltodextrin glucosidase (maltotriose) | H2O + Maltotriose → D Glucose + Maltose | cytosol | 3.2.1.20 | malZ | -
GLCRD: Glucarate dehydratase | D Glucarate → 5 Dehydro 4 deoxy D glucarate + H2O | cytosol | 4.2.1.40 | gudD or gudX | -
GLTPD: Galactitol-1-phosphate dehydrogenase | Galactitol 1 phosphate + NAD+ ⇌ H + Nicotinamide adenine dinucleotide reduced + D Tagatose 6 phosphate | cytosol | 1.1.1.251, 1.1.1. | gatD | -
PFK_2: Phosphofructokinase | ATP + D Tagatose 6 phosphate → ADP + H + D Tagatose 1 6 biphosphate | cytosol | 2.7.1.11, 2.7.1.144, 2.7.1.56 | pfkB or fruK or (kbaZ and kbaY) | -
GUI1: Glucuronate isomerase (D-glucuronate) | D Glucuronate ⇌ D Fructuronate | cytosol | 5.3.1.12 | uxaC | -
MANAO: Mannonate oxidoreductase | D Mannonate + NAD+ ⇌ D Fructuronate + H + Nicotinamide adenine dinucleotide reduced | cytosol | 1.1.1.57 | uxuB | -
GUI2: Glucuronate isomerase (D-galacturonate) | D Galacturonate ⇌ D Tagaturonate | cytosol | 5.3.1.12 | uxaC | -
TAGURr: Tagaturonate reductase | D Altronate + NAD+ ⇌ H + Nicotinamide adenine dinucleotide reduced + D Tagaturonate | cytosol | 1.1.1.58 | uxaB | -
HPYRRx: Hydroxypyruvate reductase (NADH) | H + Hydroxypyruvate + Nicotinamide adenine dinucleotide reduced → R Glycerate + NAD+ | cytosol | 1.1.1.26, 1.1.1.29, 1.1.1.81 | ghrA or ghrB | -
HPYRRy: Hydroxypyruvate reductase (NADPH) | H + Hydroxypyruvate + Nicotinamide adenine dinucleotide phosphate reduced → R Glycerate + NADP+ | cytosol | 1.1.1, 1.1.1.79, 1.1.1.81 | ghrA or ghrB | -
KG6PDC: 3-keto-L-gulonate 6-phosphate decarboxylase | 3 keto L gulonate 6 phosphate + H → CO2 + L Xylulose 5 phosphate | cytosol | 4.1.1.85 | ulaD or sgbH | -
X5PL3E: L-xylulose 5-phosphate 3-epimerase | L Xylulose 5 phosphate → L Ribulose 5 phosphate | cytosol | 5.-.-.-, 5.1.3.22 | ulaE | -
LACZ: B-galactosidase | H2O + Lactose → D Galactose + D Glucose | cytosol | 3.2.1.108, 3.2.1.23 | lacZ or bglX | -
MNNH: D-mannonate hydrolyase | D Mannonate → 2 Dehydro 3 deoxy D gluconate + H2O | cytosol | 4.2.1.8 | uxuA | -
OBTFL: 2-Oxobutanoate formate lyase | 2 Oxobutanoate + CoA → Formate + Propanoyl CoA | cytosol | 2.3.1, 2.3.1.54 | tdcE or (pflA and pflB) | -
PEAMNO: Phenethylamine oxidase | H2O + O2 + Phenethylamine → Hydrogen peroxide + Ammonium + Phenylacetaldehyde | cytosol | 1.4.3.21, 1.4.3.22, 1.4.3.4 | tynA | -
ALDD19x | H2O + NAD+ + Phenylacetaldehyde → 2 H + Nicotinamide adenine dinucleotide reduced + Phenylacetic acid | cytosol | - | feaB | -
PACCOAL: Phenylacetate-CoA ligase | ATP + CoA + Phenylacetic acid → AMP + Phenylacetyl CoA + Diphosphate | cytosol | 6.2.1.30 | paaK | -
PGLYCP: Phosphoglycolate phosphatase | 2 Phosphoglycolate + H2O → Glycolate + Phosphate | cytosol | 3.1.3.18 | gph | -
GLYCTO2: Glycolate oxidase | Glycolate + Ubiquinone 8 → Glyoxylate + Ubiquinol 8 | cytosol | - | b2978 and glcD | -
GLYCTO3: Glycolate oxidase | Glycolate + Menaquinone 8 → Glyoxylate + Menaquinol 8 | cytosol | - | b2978 and glcD | -
GLYCTO4: Glycolate oxidase | 2 Demethylmenaquinone 8 + Glycolate → 2 Demethylmenaquinol 8 + Glyoxylate | cytosol | - | b2978 and glcD | -
PMANM: Phosphomannomutase | D Mannose 1 phosphate ⇌ D Mannose 6 phosphate | cytosol | 5.4.2.8 | cpsG | -
PPM: Phosphopentomutase | alpha D Ribose 1 phosphate ⇌ alpha D Ribose 5 phosphate | cytosol | 5.4.2, 5.4.2.2, 5.4.2.7 | deoB or yhfW | -
PPM2: Phosphopentomutase 2 (deoxyribose) | 2 Deoxy D ribose 1 phosphate ⇌ 2 Deoxy D ribose 5 phosphate | cytosol | 5.4.2.7 | deoB | -
DRPA: Deoxyribose-phosphate aldolase | 2 Deoxy D ribose 5 phosphate → Acetaldehyde + Glyceraldehyde 3 phosphate | cytosol | 4.1.2.4 | deoC | -
PPPNDO: Phenylpropanoate Dioxygenase | H + Nicotinamide adenine dinucleotide reduced + O2 + Phenylpropanoate → cis 3 3 carboxyethyl 3 5 cyclohexadiene 1 2 diol + NAD+ | cytosol | 1.14.12.19 | hcaE and hcaF and hcaC and hcaD | -
DHPPD: 2,3-dihydroxyphenylpropionate dehydrogenase | cis 3 3 carboxyethyl 3 5 cyclohexadiene 1 2 diol + NAD+ → 3 2 3 Dihydroxyphenyl propanoate + H + Nicotinamide adenine dinucleotide reduced | cytosol | 1.3.1.87 | hcaB | -
RBK: Ribokinase | ATP + D Ribose → ADP + H + alpha D Ribose 5 phosphate | cytosol | 2.7.1.15 | rbsK | -
RMI: L-rhamnose isomerase | L Rhamnose ⇌ L Rhamnulose | cytosol | 5.3.1.14 | rhaA | -
RMK: Rhamnulokinase | ATP + L Rhamnulose → ADP + H + L Rhamnulose 1 phosphate | cytosol | 2.7.1.5 | rhaB | -
TARTD: L(+)-tartrate dehydratase | L tartrate → H2O + Oxaloacetate | cytosol | 4.2.1.32 | ttdA and ttdB | -
TAUDO: Taurine dioxygenase | 2 Oxoglutarate + O2 + Taurine → Aminoacetaldehyde + CO2 + H + Sulfite + Succinate | cytosol | 1.14.11.17 | tauD | -
TREHe: Alpha,alpha-trehalase | H2O + Trehalose → 2 D Glucose | extracellular space | 3.2.1.28 | treA | -
XYLI1: Xylose isomerase | D Xylose ⇌ D Xylulose | cytosol | 5.3.1.5 | xylA | -
XYLK: Xylulokinase | ATP + D Xylulose → ADP + H + D Xylulose 5 phosphate | cytosol | 2.7.1.17 | xylB | -